One subsystem of AGORA 1.03 Propionibacterium jensenii DSM 20535, a genome-scale metabolic model of Propionibacterium jensenii DSM 20535: 19 reactions and 10 genes.

- 2-Demethylmenaquinone 8 + S-Adenosyl-L-methionine <=> S-Adenosyl-L-homocysteine + H+ + Menaquinone 8 in the cytosol. S-adenosylmethione:2-demthylmenaquinone methyltransferase (menaquinone 8), encoded by unknown gene.
- S-Adenosyl-L-methionine + Demethylphylloquinone <=> S-Adenosyl-L-homocysteine + H+ + phylloquinone in the cytosol. 2-heptaprenyl-1,4-naphthoquinone methyltransferase (EC 2.1.1.163), encoded by g.207245.CDS.686.
- 4-hydroxybenzoate + all-trans-Octaprenyl diphosphate => 3-Octaprenyl-4-hydroxybenzoate + Diphosphate in the cytosol. Hydroxybenzoate octaprenyltransferase (EC 2.5.1.39), encoded by unknown gene.
- 3-Octaprenyl-4-hydroxybenzoate + H+ => 2-Octaprenylphenol + CO2 in the cytosol. Octaprenyl-hydroxybenzoate decarboxylase (EC 4.1.1.98), encoded by unknown gene.
- 2-Octaprenylphenol + H+ + NADPH + O2 => 2-Octaprenyl-6-hydroxyphenol + H2O + NADP+ in the cytosol. R04987, encoded by g.207245.CDS.2030.
- 2-Octaprenyl-6-hydroxyphenol + S-Adenosyl-L-methionine => 2-Octaprenyl-6-methoxyphenol + S-Adenosyl-L-homocysteine + H+ in the cytosol. 2-octaprenyl-6-hydroxyphenol methylase (EC 2.1.1.222), encoded by unknown gene.
- 2-Octaprenyl-6-methoxyphenol + 2 ATP + 3 H2O + NAD+ => 2-Octaprenyl-6-methoxy-1,4-benzoquinol + 2 ADP + 3 H+ + NADH + 2 phosphate in the cytosol. 2-octaprenyl-6-methoxyphenol hydroxylase (anaerobic), no gene assigned.
- 2-Octaprenyl-6-methoxy-1,4-benzoquinol + S-Adenosyl-L-methionine => 2-Octaprenyl-3-methyl-6-methoxy- 1,4-benzoquinol + S-Adenosyl-L-homocysteine + H+ in the cytosol. 2-Octaprenyl-6-methoxy-benzoquinol methylase (EC 2.1.1.201), no gene assigned.
- 2-Octaprenyl-3-methyl-6-methoxy- 1,4-benzoquinol + 2 ATP + 3 H2O + NAD+ => 2-Octaprenyl-3-methyl-5-hydroxy-6-methoxy-1,4-benzoquinol + 2 ADP + 3 H+ + NADH + 2 phosphate in the cytosol. 2-Octaprenyl-3-methyl-6-methoxy-1,4-benzoquinol hydroxylase (anaerobic), no gene assigned.
- 2-Octaprenyl-3-methyl-5-hydroxy-6-methoxy-1,4-benzoquinol + S-Adenosyl-L-methionine => S-Adenosyl-L-homocysteine + H+ + Ubiquinol-8 in the cytosol. 3-Dimethylubiquinonol 3-methyltransferase (EC 2.1.1.64), no gene assigned.
- 2-Octaprenylphenol + 2 ATP + 3 H2O + NAD+ => 2-Octaprenyl-6-hydroxyphenol + 2 ADP + 3 H+ + NADH + 2 phosphate in the cytosol. 2-Octaprenylphenol hydroxylase (anaerobic), no gene assigned.
- chorismate <=> Isochorismate in the cytosol. isochorismate synthase (EC 5.4.4.2), encoded by g.207245.CDS.320 or g.207245.CDS.1696.
- 2-Oxoglutarate + H+ + Isochorismate => 2-Succinyl-5-enolpyruvyl-6-hydroxy-3-cyclohexene-1-carboxylate + CO2 in the cytosol. 2-succinyl-5-enolpyruvyl-6-hydroxy-3-cyclohexene-1-carboxylic-acid synthase, encoded by g.207245.CDS.1467.
- 2-Succinyl-5-enolpyruvyl-6-hydroxy-3-cyclohexene-1-carboxylate => 2-Succinyl-6-hydroxy-2,4-cyclohexadiene-1-carboxylate + pyruvate in the cytosol. 2-succinyl-6-hydroxy-2,4-cyclohexadiene-1-carboxylate synthase (EC 4.2.99.20), encoded by unknown gene.
- 2-Succinyl-6-hydroxy-2,4-cyclohexadiene-1-carboxylate => H2O + o-Succinylbenzoate in the cytosol. O-succinylbenzoate-CoA synthase (EC 4.2.1.113), encoded by g.207245.CDS.1041 or g.207245.CDS.1176.
- ATP + CoA + o-Succinylbenzoate => AMP + Diphosphate + O-Succinylbenzoyl-CoA in the cytosol. o-succinylbenzoate-CoA ligase (EC 6.2.1.26), encoded by g.207245.CDS.1090.
- O-Succinylbenzoyl-CoA => CoA + 1,4-Dihydroxy-2-naphthoate in the cytosol. naphthoate synthase (EC 4.1.3.36), encoded by g.207245.CDS.1164.
- 1,4-Dihydroxy-2-naphthoate + Phytyl diphosphate <=> CO2 + Demethylphylloquinone + H+ + Diphosphate in the cytosol. 1,4-dihydroxy-2-naphthoate octaprenyltransferase (EC 2.5.1.74), encoded by g.207245.CDS.93.
- 1,4-Dihydroxy-2-naphthoate + H+ + all-trans-Octaprenyl diphosphate => 2-Demethylmenaquinol 8 + CO2 + Diphosphate in the cytosol. 1,4-dihydroxy-2-naphthoate octaprenyltransferase (EC 2.5.1.74), encoded by g.207245.CDS.93.

Subsystem: Ubiquinone and other terpenoid-quinone biosynthesis